Methionine Metabolism in Escherichia coli (genome 562.46712)
Subsystem of BiGGr 562_46712, a genome-scale metabolic model of Escherichia coli (genome 562.46712). It holds 14 reactions and 10 genes.
The model file names no subsystems; reactions are grouped by the subsystem or pathway that their identifiers have in BiGG, VMH, KEGG or MetaCyc, so a group may be only a fragment of its pathway.

- L-homoserine + succinyl-CoA(5-) → coenzyme A(4-) + O-succinyl-L-homoserinate(1-) in the cytosol. homoserine O-succinyltransferase (EC 2.3.1.46), encoded by HACGFLCL_05225.
- acetyl-CoA(4-) + L-methionine ⇌ N-acetyl-L-methionine(1-) + coenzyme A(4-) + hydron in the cytosol. L-amino acid N-acyltransferase, encoded by HACGFLCL_02899.
- L-cysteine zwitterion + O-succinyl-L-homoserinate(1-) → L-cystathionine + hydron + succinate(2-) in the cytosol. O-succinylhomoserine lyase (L-cysteine) (EC 2.5.1.48), encoded by HACGFLCL_05300.
- L-cystathionine + H2O → L-homocysteine zwitterion + ammonium + pyruvate in the cytosol. cystathionine b-lyase (EC 4.4.1.8), encoded by HACGFLCL_00804 or HACGFLCL_02549.
- (S)-S-adenosyl-L-methionine + L-homocysteine zwitterion → S-adenosyl-L-homocysteine zwitterion + hydron + L-methionine in the cytosol. homocysteine S-methyltransferase (EC 2.1.1, 2.1.1.10), encoded by GAP.
- S-adenosyl-L-homocysteine zwitterion + H2O → adenine + S-(5-deoxy-D-ribos-5-yl)-L-homocysteine in the cytosol. S-adenosylhomocysteine nucleosidase (EC 3.2.2.9), encoded by HACGFLCL_04663.
- S-(5-deoxy-D-ribos-5-yl)-L-homocysteine → (S)-4,5-dihydroxypentane-2,3-dione + L-homocysteine zwitterion in the cytosol. S-ribosylhomocysteine cleavage enzyme (EC 4.4.1.21), encoded by HACGFLCL_01152.
- ATP(4-) + (S)-4,5-dihydroxypentane-2,3-dione → ADP(3-) + (2S)-2-hydroxy-3,4-diketopentyl phosphate(2-) + hydron in the cytosol. autoinducer-2 kinase, encoded by HACGFLCL_02829.
- (S)-4,5-dihydroxypentane-2,3-dione → (2R,4S)-2-methyl-2,4-dihydroxydihydrofuran-3-one in the cytosol. 4,5-dihydroxy-2,3-pentanedione cyclization (spontaneous), spontaneous (no gene).
- H2O + (2R,4S)-2-methyl-2,4-dihydroxydihydrofuran-3-one → (2R,4S)-2-methyltetrahydrofuran-2,3,3,4-tetrol in the cytosol. (2R,4S)-2-methyl-2,3,3,4-tetrahydroxytetrahydrofuran synthesis (spontaneous), spontaneous (no gene).
- L-homocysteine zwitterion + S-methyl-L-methionine → hydron + 2 L-methionine in the cytosol. Homocysteine Methyltransferase (EC 2.1.1.10), encoded by GAP.
- ATP(4-) + H2O + L-methionine → (S)-S-adenosyl-L-methionine + phosphate + diphosphate(3-) in the cytosol. methionine adenosyltransferase (EC 2.5.1.6), encoded by HACGFLCL_00867.
- hydrogen peroxide + L-methionine → H2O + L-methionine (S)-S-oxide in the cytosol. methionine oxidation (spontaneous), spontaneous (no gene).
- hydrogen peroxide + L-methionine → H2O + L-methionine (R)-S-oxide in the cytosol. methionine oxidation 2 (spontaneous), spontaneous (no gene).

Genes: HACGFLCL_05225, HACGFLCL_01152, HACGFLCL_00867, HACGFLCL_04663, HACGFLCL_00804, HACGFLCL_02549, HACGFLCL_05300, HACGFLCL_02829, HACGFLCL_02899, GAP